A KEGG organism pathway
Organism: Psychrobacter sp. P11G5 (Prokaryotes > Bacteria > other Gammaproteobacteria > Psychrobacter)
Derived from the reference map by orthology, which does not show that the pathway is active here.

## Reactions
* 3-Hydroxy-3-(4-methylpent-3-en-1-yl)glutaryl-CoA => 7-Methyl-3-oxo-6-octenoyl-CoA. 3-Hydroxy-3-(4-methylpent-3-en-1-yl)glutaryl-CoA <=> 7-Methyl-3-oxo-6-octenoyl-CoA + Acetate (R08090, EC 4.1.3.4). Catalysed by hydroxymethylglutaryl-CoA lyase: AK825_01970.
* 7-Methyl-3-oxo-6-octenoyl-CoA => 5-Methylhex-4-enoyl-CoA. 7-Methyl-3-oxo-6-octenoyl-CoA + CoA <=> 5-Methylhex-4-enoyl-CoA + Acetyl-CoA (R08091, EC 2.3.1.16). Catalysed by acetyl-CoA acyltransferase: fadA (AK825_12650).
* (2E)-5-Methylhexa-2,4-dienoyl-CoA => 3-Hydroxy-5-methylhex-4-enoyl-CoA. (2E)-5-Methylhexa-2,4-dienoyl-CoA + H2O <=> 3-Hydroxy-5-methylhex-4-enoyl-CoA (R08093, EC 4.2.1.17). Catalysed by enoyl-CoA hydratase: AK825_06885; 3-hydroxyacyl-CoA dehydrogenase / enoyl-CoA hydratase / 3-hydroxybutyryl-CoA epimerase: AK825_06825; 3-hydroxyacyl-CoA dehydrogenase / enoyl-CoA hydratase / 3-hydroxybutyryl-CoA epimerase / enoyl-CoA isomerase: fadB (AK825_12655).
* 3-Hydroxy-5-methylhex-4-enoyl-CoA => 5-Methyl-3-oxo-4-hexenoyl-CoA. 3-Hydroxy-5-methylhex-4-enoyl-CoA + NAD+ <=> 5-Methyl-3-oxo-4-hexenoyl-CoA + NADH + H+ (R08094, EC 1.1.1.35). Catalysed by 3-hydroxyacyl-CoA dehydrogenase / enoyl-CoA hydratase / 3-hydroxybutyryl-CoA epimerase: AK825_06825; 3-hydroxyacyl-CoA dehydrogenase / enoyl-CoA hydratase / 3-hydroxybutyryl-CoA epimerase / enoyl-CoA isomerase: fadB.
* 5-Methyl-3-oxo-4-hexenoyl-CoA => 3-Methylcrotonyl-CoA. 5-Methyl-3-oxo-4-hexenoyl-CoA + CoA <=> 3-Methylcrotonyl-CoA + Acetyl-CoA (R08095, EC 2.3.1.16). Catalysed by acetyl-CoA acyltransferase: fadA.
* cis-2-Methyl-5-isopropylhexa-2,5-dienoyl-CoA => 3-Hydroxy-2,6-dimethyl-5-methylene-heptanoyl-CoA. cis-2-Methyl-5-isopropylhexa-2,5-dienoyl-CoA + H2O <=> 3-Hydroxy-2,6-dimethyl-5-methylene-heptanoyl-CoA (R06411, EC 4.2.1.17). Catalysed by enoyl-CoA hydratase: AK825_06885; 3-hydroxyacyl-CoA dehydrogenase / enoyl-CoA hydratase / 3-hydroxybutyryl-CoA epimerase: AK825_06825; 3-hydroxyacyl-CoA dehydrogenase / enoyl-CoA hydratase / 3-hydroxybutyryl-CoA epimerase / enoyl-CoA isomerase: fadB.
* trans-2-Methyl-5-isopropylhexa-2,5-dienoyl-CoA => 3-Hydroxy-2,6-dimethyl-5-methylene-heptanoyl-CoA. trans-2-Methyl-5-isopropylhexa-2,5-dienoyl-CoA + H2O <=> 3-Hydroxy-2,6-dimethyl-5-methylene-heptanoyl-CoA (R06412, EC 4.2.1.17). Catalysed by enoyl-CoA hydratase: AK825_06885; 3-hydroxyacyl-CoA dehydrogenase / enoyl-CoA hydratase / 3-hydroxybutyryl-CoA epimerase: AK825_06825; 3-hydroxyacyl-CoA dehydrogenase / enoyl-CoA hydratase / 3-hydroxybutyryl-CoA epimerase / enoyl-CoA isomerase: fadB.

This pathway is Pinene, camphor and geraniol degradation - Psychrobacter sp. P11G5.
KEGG pathway psyg00907
Class: Metabolism > Metabolism of terpenoids and polyketides
